Pyruvate metabolism in Halobacillus halophilus DSM 2266
Subsystem of KBase model GCF_000284515.1, a genome-scale metabolic model of Halobacillus halophilus DSM 2266. It holds 10 reactions and 15 genes.
The model file names no subsystems; reactions are grouped by the subsystem or pathway that their identifiers have in BiGG, VMH, KEGG or MetaCyc, so a group may be only a fragment of its pathway.

1. (S)-lactaldehyde:NAD+ oxidoreductase, EC 1.2.1.-, 1.2.1.21, 1.2.1.22
   H2O + NAD + L-Lactaldehyde ⇌ NADH + 2 H+ + L-Lactate  (cytosol)
   Genes: HBHAL_RS04490 or HBHAL_RS00140

2. (S)-Lactate:ferricytochrome-c 2-oxidoreductase, EC 1.1.2.3
   2 Cytochrome c3+ + L-Lactate ⇌ Pyruvate + 2 H+ + 2 Cytochrome c2+  (cytosol)
   Genes: HBHAL_RS19350 and HBHAL_RS15925 and HBHAL_RS12305

3. ATP:pyruvate,phosphate phosphotransferase, EC 2.7.9.1
   ATP + Phosphate + Pyruvate ⇌ PPi + AMP + Phosphoenolpyruvate + 2 H+  (cytosol)
   Genes: HBHAL_RS07205

4. phosphate:oxaloacetate carboxy-lyase (adding phosphate;phosphoenolpyruvate-forming), EC 4.1.1.31
   Phosphate + Oxaloacetate + H+ ⇌ H2O + CO2 + Phosphoenolpyruvate  (cytosol)
   Genes: HBHAL_RS03845

5. Acetyl-CoA:formate C-acetyltransferase, EC 2.3.1.54
   Acetyl-CoA + Formate ⇌ CoA + Pyruvate  (cytosol)
   Genes: HBHAL_RS09670 or HBHAL_RS09660

6. Acetyl phosphate phosphohydrolase, EC 3.6.1.7
   H2O + Acetylphosphate → Phosphate + Acetate + H+  (cytosol)
   Genes: HBHAL_RS10745

7. (R)-S-Lactoylglutathione hydrolase, EC 3.1.2.6
   H2O + (R)-S-Lactoylglutathione → GSH + H+ + D-Lactate  (cytosol)
   Genes: HBHAL_RS11830

8. acetyl-CoA:glyoxylate C-acetyltransferase (thioester-hydrolysing, carboxymethyl-forming), EC 2.3.3.9, 4.1.3.2
   H2O + Acetyl-CoA + Glyoxalate → CoA + H+ + L-Malate  (cytosol)
   Genes: HBHAL_RS14510

9. (S)-Malate:(acceptor) oxidoreductase, EC 1.1.5.4
   FAD + H+ + L-Malate ⇌ Oxaloacetate + FADH2  (cytosol)
   Genes: HBHAL_RS06980 and HBHAL_RS19540

10. (S)-Malate:NADP+ oxidoreductase(oxaloacetate-decarboxylating), EC 1.1.1.40
   NADP + L-Malate → NADPH + CO2 + Pyruvate  (cytosol)
   Genes: HBHAL_RS13535

Genes: HBHAL_RS06980, HBHAL_RS19540, HBHAL_RS03845, HBHAL_RS19350, HBHAL_RS15925, HBHAL_RS12305, HBHAL_RS04490, HBHAL_RS00140, HBHAL_RS07205, HBHAL_RS10745, HBHAL_RS13535, HBHAL_RS11830, HBHAL_RS09670, HBHAL_RS09660, HBHAL_RS14510